bin37.fa_assembly.RAST.mdl (vicru93/Community-scale-metabolic-modelling-in-AD): Transport, Inner Membrane
Organism: an organism or community that the file does not name
16 reactions and 19 genes.
The model file names no subsystems; reactions are grouped by the subsystem or pathway that their identifiers have in BiGG, VMH, KEGG or MetaCyc, so a group may be only a fragment of its pathway.

1. ADNt2r (rxn05318_c0)
   H+ [extracellular space] + Adenosine [extracellular space] <=> H+ [cytosol] + Adenosine [cytosol]
   Genes: bin37.fa_assembly.RAST.CDS.1846 and bin37.fa_assembly.RAST.CDS.1846_mRNA
   MetaNetX MNXR95461

2. Na+/glutamate symport (rxn05298_c0)
   L-Glutamate [extracellular space] + Na+ [extracellular space] <=> L-Glutamate [cytosol] + Na+ [cytosol]
   Genes: bin37.fa_assembly.RAST.CDS.1895 and bin37.fa_assembly.RAST.CDS.21
   MetaNetX MNXR100285

3. Transport of cytidine, extracellular (rxn05198_c0)
   H+ [extracellular space] + Cytidine [extracellular space] <=> H+ [cytosol] + Cytidine [cytosol]
   Genes: bin37.fa_assembly.RAST.CDS.1846 and bin37.fa_assembly.RAST.CDS.1846_mRNA
   MetaNetX MNXR97044

4. Uridine permease (rxn05199_c0)
   H+ [extracellular space] + Uridine [extracellular space] <=> H+ [cytosol] + Uridine [cytosol]
   Genes: bin37.fa_assembly.RAST.CDS.1846 and bin37.fa_assembly.RAST.CDS.1846_mRNA
   MetaNetX MNXR105166

5. D-galacturonate transport via proton symport, reversible (rxn05673_c0), EC 2.A.1.14.-
   H+ [extracellular space] + D-Galacturonate [extracellular space] <=> H+ [cytosol] + D-Galacturonate [cytosol]
   Genes: bin37.fa_assembly.RAST.CDS.1974 and bin37.fa_assembly.RAST.CDS.1974_mRNA
   MetaNetX MNXR100020

6. acetoacetate transport via proton symport (rxn05484_c0)
   H+ [extracellular space] + Acetoacetate [extracellular space] <=> H+ [cytosol] + Acetoacetate [cytosol]
   Genes: bin37.fa_assembly.RAST.CDS.747_mRNA and bin37.fa_assembly.RAST.CDS.747
   MetaNetX MNXR95207

7. nonpolar-amino-acid-transporting ATPase (rxn05179_c0), EC 3.6.3.22
   H2O [cytosol] + ATP [cytosol] + L-Isoleucine [extracellular space] => ADP [cytosol] + Phosphate [cytosol] + H+ [cytosol] + L-Isoleucine [cytosol]
   Genes: bin37.fa_assembly.RAST.CDS.483_mRNA and bin37.fa_assembly.RAST.CDS.484 and bin37.fa_assembly.RAST.CDS.482 and bin37.fa_assembly.RAST.CDS.482_mRNA and bin37.fa_assembly.RAST.CDS.484_mRNA and bin37.fa_assembly.RAST.CDS.481 and bin37.fa_assembly.RAST.CDS.483 and bin37.fa_assembly.RAST.CDS.481_mRNA
   MetaNetX MNXR100821

8. nonpolar-amino-acid-transporting ATPase (rxn05168_c0), EC 3.6.3.22
   H2O [cytosol] + ATP [cytosol] + L-Valine [extracellular space] => ADP [cytosol] + Phosphate [cytosol] + H+ [cytosol] + L-Valine [cytosol]
   Genes: bin37.fa_assembly.RAST.CDS.483_mRNA and bin37.fa_assembly.RAST.CDS.484 and bin37.fa_assembly.RAST.CDS.482 and bin37.fa_assembly.RAST.CDS.482_mRNA and bin37.fa_assembly.RAST.CDS.484_mRNA and bin37.fa_assembly.RAST.CDS.481 and bin37.fa_assembly.RAST.CDS.483 and bin37.fa_assembly.RAST.CDS.481_mRNA
   MetaNetX MNXR105187

9. Adenosylcobalamin transport via ABC system (periplasm) (rxn08070_c0), EC 3.6.3.33
   H2O [cytosol] + ATP [cytosol] + Calomide [extracellular space] => ADP [cytosol] + Phosphate [cytosol] + H+ [cytosol] + Calomide [cytosol]
   Genes: bin37.fa_assembly.RAST.CDS.1428
   MetaNetX MNXR138018

10. Cob(1)alamin transport via ABC system (periplasm) (rxn08192_c0), EC 3.6.3.33
   H2O [cytosol] + ATP [cytosol] + Cbl [extracellular space] => ADP [cytosol] + Phosphate [cytosol] + H+ [cytosol] + Cbl [cytosol]
   Genes: bin37.fa_assembly.RAST.CDS.649_mRNA and bin37.fa_assembly.RAST.CDS.649 and bin37.fa_assembly.RAST.CDS.1428
   MetaNetX MNXR96471, MNXR135737

11. deoxyguanosine transport in via proton symport (periplasm) (rxn08323_c0)
   H+ [extracellular space] + Deoxyguanosine [extracellular space] <=> H+ [cytosol] + Deoxyguanosine [cytosol]
   Genes: bin37.fa_assembly.RAST.CDS.1846 and bin37.fa_assembly.RAST.CDS.1846_mRNA
   MetaNetX MNXR97325

12. pyruvate reversible transport via proton symport (rxn05469_c0)
   Pyruvate [extracellular space] + H+ [extracellular space] <=> Pyruvate [cytosol] + H+ [cytosol]
   MetaNetX MNXR103385

13. acetate reversible transport via proton symport (rxn05488_c0), EC 2.A.1.13.-
   Acetate [extracellular space] + H+ [extracellular space] <=> Acetate [cytosol] + H+ [cytosol]
   MetaNetX MNXR95429

14. formate transport in via proton symport (rxn05559_c0)
   Formate [extracellular space] + H+ [extracellular space] <=> Formate [cytosol] + H+ [cytosol]
   MetaNetX MNXR99621

15. acetaldehyde transport via diffusion (extracellular to periplasm) (rxn08032_c0)
   Acetaldehyde [cytosol] <=> Acetaldehyde [extracellular space]
   MetaNetX MNXR95212

16. (R)-Propane-1,2-diol transport via diffusion (extracellular to periplasm) (rxn07919_c0)
   (R)-1,2-Propanediol [cytosol] <=> (R)-1,2-Propanediol [extracellular space]
   MetaNetX MNXR94683